Hexuronide and Hexuronate Degradation (SMP0435192)

Organism: Bacteroides thetaiotaomicron VPI-5482
Category: Metabolite Pathway / Metabolic
Propagated by homology from SMP0000854

Summary:
Beta-D-glucuronosides, D-glucuronate and D-fructuronate can be used as a source of carbon for E.coli. They are imported into E.coli's periplasmic space by membrane-associated protein (UidC/gusC), and are further imported into cytoplasm by hydrogen symporter. Beta-glucuronides undergoes hydrolysis by beta-D-glucuronidase to form D-glucuronate. D-glucuronate is isomerized by D-glucuronate isomerase to form D-fructuronate. D-fructuronate is further reduced to D-mannonate by D-mannonate oxidoreductase. D-mannonate dehydratase dehydrated to yield 2-dehydro-3-deoxy-D-gluconate. At this point, a common enzyme, 2-keto-3-deoxygluconokinase, phosphorylates 2-dehydro-3-deoxy-D-gluconate to yield 2-dehydro-3-deoxy-D-gluconate-6-phosphate. This product is then process by KHG/KDPG aldolase which in turn produces D-Glyceraldehyde 3-phosphate and Pyruvic Acid which then go into their respective sub pathways: glycolysis and pyruvate dehydrogenase. The pathway can also start from 3 other points: a hydrogen ion symporter (gluconate/fructuronate transporter GntP) of D-fructuronate, a hydrogen ion symporter (Hexuronate transporter) of aldehydo-D-galacturonate that spontaneously turns into D-tagaturonate. This compound can also be obtained by the reaction of aldehydo-L-galactonate with a NAD dependent l-galactonate oxidoreductase resulting in the release of NADH, hydrogen ion. Tagaturonate then undergoes an NADH-dependent reduction to D-altronate through an altronate oxidoreductase. D-altronate undergoes dehydration to yield 2-dehydro-3-deoxy-D-gluconate, the third and last point where the reaction can start from a hydrogen symporter of a 2-dehydro-3-deoy-D-gluconate.